Murein Biosynthesis in an organism or community that the file does not name
Subsystem of M2_S150.asm1 (Gibbons-Lab/2023_cdiff_venturelli), a genome-scale metabolic model of an organism or community that the file does not name. It holds 12 reactions and 7 genes.
The model file names no subsystems; reactions are grouped by the subsystem or pathway that their identifiers have in BiGG, VMH, KEGG or MetaCyc, so a group may be only a fragment of its pathway.

1. Murein D,D-carboxypeptidase (murein5p3p) (periplasm) (MDDCP5pp), EC 3.4.16.4
   H2O + Two linked disacharide pentapeptide and tripeptide murein units (uncrosslinked, middle of chain) → D-Alanine + Two linked disacharide tetrapeptide and tripeptide murein units (uncrosslinked, middle of chain)  (periplasm)
   Genes: M2_S150_k141_109_43
   MetaNetX MNXR143209

2. Murein L,D-carboxypeptidase (murein4p3p) (periplasm) (MLDCP2Bpp), EC 3.4.17.13
   H2O + Two linked disacharide tetrapeptide and tripeptide murein units (uncrosslinked, middle of chain) → D-Alanine + Two linked disacharide tripeptide murein units (uncrosslinked, middle of chain)  (periplasm)
   MetaNetX MNXR143240

3. Murein polymerizing transglycosylase (MPTG)
   2 Undecaprenyl-diphospho-N-acetylmuramoyl-(N-acetylglucosamine)-L-ala-D-glu-meso-2,6-diaminopimeloyl-D-ala-D-ala [cytosol] → 2 H+ [cytosol] + Two linked disacharide pentapeptide murein units (uncrosslinked, middle of chain) [periplasm] + 2 Undecaprenyl diphosphate [cytosol]
   Genes: M2_S150_k141_114_330 or M2_S150_k141_114_64 or M2_S150_k141_83_6 or (M2_S150_k141_114_330 and M2_S150_k141_83_6) or (M2_S150_k141_114_68 and M2_S150_k141_83_6) or (M2_S150_k141_71_94 and M2_S150_k141_83_6) or (M2_S150_k141_114_330 and M2_S150_k141_114_68 and M2_S150_k141_83_6)
   MetaNetX MNXR143249

4. Murein crosslinking transpeptidase 1A:(A2pm->D-ala) (periplasm) (MCTP1App)
   Two linked disacharide pentapeptide murein units (uncrosslinked, middle of chain) → D-Alanine + Two disacharide linked murein units, pentapeptide crosslinked tetrapeptide (A2pm->D-ala) (middle of chain)  (periplasm)
   Genes: M2_S150_k141_114_330 or M2_S150_k141_71_172
   MetaNetX MNXR101426

5. Murein D,D-carboxypeptidase (murein5px4p) (periplasm) (MDDCP1pp), EC 3.4.16.4
   H2O + Two disacharide linked murein units, pentapeptide crosslinked tetrapeptide (A2pm->D-ala) (middle of chain) → D-Alanine + Two disacharide linked murein units, tetrapeptide corsslinked tetrapeptide (A2pm->D-ala) (middle of chain)  (periplasm)
   Genes: M2_S150_k141_109_43
   MetaNetX MNXR143206

6. Murein crosslinking transpeptidase 1B:(A2pm->A2pm) (periplasm) (MCTP1Bpp)
   Two linked disacharide pentapeptide murein units (uncrosslinked, middle of chain) → D-Alanyl-D-alanine + Two disacharide linked murein units, pentapeptide corsslinked tripeptide (A2pm->A2pm) (middle of chain)  (periplasm)
   Genes: M2_S150_k141_114_330 or M2_S150_k141_71_172
   MetaNetX MNXR143204

7. Murein D,D-carboxypeptidase (murein5p5p) (periplasm) (MDDCP3pp), EC 3.4.16.4
   H2O + Two linked disacharide pentapeptide murein units (uncrosslinked, middle of chain) → D-Alanine + Two linked disacharide pentapeptide and tetrapeptide murein units (uncrosslinked, middle of chain)  (periplasm)
   Genes: M2_S150_k141_109_43
   MetaNetX MNXR101431

8. Murein D,D-carboxypeptidase (murein5p4p) (periplasm) (MDDCP4pp), EC 3.4.16.4
   H2O + Two linked disacharide pentapeptide and tetrapeptide murein units (uncrosslinked, middle of chain) → D-Alanine + Two linked disacharide tetrapeptide murein units (uncrosslinked, middle of chain)  (periplasm)
   Genes: M2_S150_k141_109_43
   MetaNetX MNXR143208

9. Murein L,D-carboxypeptidase (murein4p4p) (periplasm) (MLDCP1Bpp), EC 3.4.17.13
   H2O + Two linked disacharide tetrapeptide murein units (uncrosslinked, middle of chain) → D-Alanine + Two linked disacharide tetrapeptide and tripeptide murein units (uncrosslinked, middle of chain)  (periplasm)
   MetaNetX MNXR143238

10. Murein polymerizing transglycosylase 2 (three linked units) (MPTG2)
   Two linked disacharide pentapeptide murein units (uncrosslinked, middle of chain) [periplasm] + Undecaprenyl-diphospho-N-acetylmuramoyl-(N-acetylglucosamine)-L-ala-D-glu-meso-2,6-diaminopimeloyl-D-ala-D-ala [cytosol] → H+ [cytosol] + Three linked disacharide pentapeptide murein units (uncrosslinked, middle of chain) [periplasm] + Undecaprenyl diphosphate [cytosol]
   Genes: M2_S150_k141_114_330 or M2_S150_k141_83_6 or (M2_S150_k141_114_330 and M2_S150_k141_83_6) or (M2_S150_k141_114_68 and M2_S150_k141_83_6) or (M2_S150_k141_71_94 and M2_S150_k141_83_6) or (M2_S150_k141_114_330 and M2_S150_k141_114_68 and M2_S150_k141_83_6)
   MetaNetX MNXR143250

11. Murein crosslinking transpeptidase 1A:(A2pm->D-ala) (periplasm) (MCTP2App)
   Three linked disacharide pentapeptide murein units (uncrosslinked, middle of chain) → 2 D-Alanine + Three disacharide linked murein units (pentapeptide crosslinked tetrapeptide (A2pm->D-ala) tetrapeptide corsslinked tetrapeptide (A2pm->D-ala)) (middle of chain)  (periplasm)
   Genes: M2_S150_k141_114_330 or M2_S150_k141_71_172
   MetaNetX MNXR143205

12. Murein D,D-carboxypeptidase (murein5px4px4p) (periplasm) (MDDCP2pp), EC 3.4.16.4
   H2O + Three disacharide linked murein units (pentapeptide crosslinked tetrapeptide (A2pm->D-ala) tetrapeptide corsslinked tetrapeptide (A2pm->D-ala)) (middle of chain) → D-Alanine + Three disacharide linked murein units (tetrapeptide crosslinked tetrapeptide (A2pm->D-ala) & tetrapeptide corsslinked tetrapeptide (A2pm->D-ala)) (middle of chain)  (periplasm)
   Genes: M2_S150_k141_109_43
   MetaNetX MNXR143207

Genes: M2_S150_k141_114_330, M2_S150_k141_71_172, M2_S150_k141_109_43, M2_S150_k141_114_64, M2_S150_k141_83_6, M2_S150_k141_114_68, M2_S150_k141_71_94